One subsystem of AGORA2 Pseudomonas aeruginosa UCBPP PA14, a genome-scale metabolic model of Pseudomonas aeruginosa UCBPP PA14, version 2.01: 3 reactions and 4 genes.
Reactions are grouped by the subsystem they have in other AGORA2 strains.

1. 3-Sulfoalanine Carboxy-Lyase, EC 4.1.1.15, 4.1.1.29
   L-cysteate(1-) + H+ -> CO2 + Taurine  (cytoplasm)
   Genes: WP_003095365.1

2. L-arginine:taurine amidinotransferase
   L-arginine + Taurine <-> Ornithine + Taurocyamine  (cytoplasm)
   Genes: PA14_RS11340 or WP_003090868.1

3. Hypotaurine:NAD+ Oxidoreductase
   H2O + Hypotaurine + NAD+ <-> H+ + NADH + Taurine  (cytoplasm)
   Genes: WP_003139698.1

Subsystem: Taurine and hypotaurine metabolism